Path2Models BMID000000140489: N-Glycan biosynthesis
Organism: Cyclobacterium marinum (strain ATCC 25205 / DSM 745)
1 reaction and 2 genes.
The model assigns no subsystems; reactions are grouped by the KEGG pathway of their KEGG reaction, so a group may be only a fragment of its pathway. Arrows are two-way because the pipeline did not curate directions.

- H(+) + GDP-alpha-D-mannose + Dolichyl phosphate ⇌ Dolichyl phosphate D-mannose + GDP(2-) in the intracellular. GDPmannose:dolichyl-phosphate O-beta-D-mannosyltransferase (EC 2.4.1.83), encoded by Cycma_3699 or Cycma_4348.